# Phospholipid Biosynthesis CL(10:0/16:0/10:0/16:0) (SMP0559435)

Organism: Paraprevotella xylaniphila YIT 11841
Category: Metabolite Pathway / Metabolic
Propagated by homology from SMP0001765

## Summary
Phospholipids are membrane components in E. coli. The major phospholipids of E. coli are phosphatidylethanolamine, phosphatidylglycerol, and cardiolipin. All phospholipids contain sn-glycerol-3-phosphate esterified with fatty acids at the sn-1 and sn-2 positions. The reaction starts from a glycerone phosphate (dihydroxyacetone phosphate) produced in glycolysis. The glycerone phosphate is transformed into an sn-glycerol 3-phosphate (glycerol 3 phosphate) by NADPH-driven glycerol-3-phosphate dehydrogenase. sn-Glycerol 3-phosphate is transformed to a 1-acyl-sn-glycerol 3-phosphate (lysophosphatidic acid). This can be achieved by an sn-glycerol-3-phosphate acyltransferase that interacts either with a long-chain acyl-CoA or with an acyl-[acp]. The 1-acyl-sn-glycerol 3-phosphate is transformed into a 1,2-diacyl-sn-glycerol 3-phosphate (phosphatidic acid) through a 1-acylglycerol-3-phosphate O-acyltransferase. This compound is then converted into a CPD-diacylglycerol through a CTP phosphatidate cytididyltransferase. CPD-diacylglycerol can be transformed either into an L-1-phosphatidylserine or an L-1-phosphatidylglycerol-phosphate through a phosphatidylserine synthase or a phosphatidylglycerophosphate synthase, respectively. The L-1-phosphatidylserine transforms into L-1-phosphatidylethanolamine through a phosphatidylserine decarboxylase. On the other hand, L-1-phosphatidylglycerol-phosphate gets transformed into an L-1-phosphatidyl-glycerol through a phosphatidylglycerophosphatase. These 2 products combine to produce a cardiolipin and an ethanolamine. The L-1 phosphatidyl-glycerol can also interact with cardiolipin synthase resulting in a glycerol and a cardiolipin.